AGORA2 Escherichia coli KTE46: Nucleotide sugar metabolism
Organism: Escherichia coli KTE46
6 reactions and 15 genes.

1. GTP:alpha-D-glucose-1-phosphate guanylyltransferase (AGPGT)
   D-Glucose 1-phosphate + GTP + H+ => GDP-glucose + Diphosphate  (cytosol)
   Genes: A1S1_RS18690 or A1S1_RS08360 or WP_000030761.1 or WP_000011608.1

2. CDP-3,6-dideoxy-D-glucose 2-epimerase (DDOGE)
   CDP-3,6-dideoxy-D-glucose <=> CDP-3,6-dideoxy-D-mannose  (cytosol)
   Genes: WP_000866670.1 or A1S1_RS08335 or WP_000723250.1 or A1S1_RS04175

3. ADP:glucose-1-phosphate adenylyltransferase (G1PAT)
   ADP + D-Glucose 1-phosphate + H+ <=> ADP alpha-D-glucoside(2-) + phosphate  (cytosol)
   Genes: WP_001090357.1

4. Glucose-1-Phosphate Thymidylyltransferase (G1PTT), EC 2.7.7.24
   dTTP + D-Glucose 1-phosphate + H+ => dTDP-glucose(2-) + Diphosphate  (cytosol)
   Genes: A1S1_RS04160 or A1S1_RS21345

5. DTDPglucose 4, 6-Dehydratase (TDPGDH), EC 4.2.1.46
   dTDP-glucose(2-) => dTDP-4-dehydro-6-deoxy-alpha-D-glucose(2-) + H2O  (cytosol)
   Genes: WP_001226622.1 or A1S1_RS04165

6. ATP:D-ribose-5-phosphate 1-phosphotransferase (R5PPT)
   ATP + alpha-D-Ribose 5-phosphate <=> ADP + H+ + D-Ribose 1,5-bisphosphate  (cytosol)
   Genes: A1S1_RS16695 or WP_000068076.1

Genes: A1S1_RS18690, A1S1_RS08360, WP_000030761.1, WP_000011608.1, WP_000866670.1, A1S1_RS08335, WP_000723250.1, A1S1_RS04175, WP_001090357.1, A1S1_RS04160, A1S1_RS21345, A1S1_RS16695, WP_000068076.1, WP_001226622.1, A1S1_RS04165